AGORA2 Staphylococcus aureus subsp aureus Btn1260: Lysine metabolism
Organism: Staphylococcus aureus subsp aureus Btn1260
7 reactions and 7 genes.

- L-Aspartate 4-semialdehyde + Pyruvate ⇌ 4-hydroxy-tetrahydrodipicolinate + H2O + H+ in the cytosol. 4-hydroxy-tetrahydrodipicolinate synthase, encoded by 585148.3.914.peg.
- 4-hydroxy-tetrahydrodipicolinate + H+ + NADH ⇌ H2O + NAD+ + 2,3,4,5-Tetrahydrodipicolinate in the cytosol. 4-hydroxy-tetrahydrodipicolinate reductase, encoded by 585148.3.915.peg.
- L-glutamate + H2O + H+ + 2,3,4,5-Tetrahydrodipicolinate → LL-2,6-Diaminoheptanedioate + 2-Oxoglutarate in the cytosol. L,L-diaminopimelate aminotransferase (irreversible), encoded by 585148.3.916.peg.
- LL-2,6-Diaminoheptanedioate ⇌ meso-2,6-Diaminoheptanedioate in the cytosol. diaminopimelate epimerase (EC 5.1.1.7), encoded by SDAG_RS11005.
- meso-2,6-Diaminoheptanedioate + H+ → CO2 + L-lysine in the cytosol. diaminopimelate decarboxylase (EC 4.1.1.20), encoded by 585148.3.1261_21.peg.
- 2-Oxoglutarate + N6-Acetyl-LL-2,6-diaminoheptanedioate ⇌ N Acetyl L 2 amino 6 oxopimelate + L-glutamate in the cytosol. Acetyl-L,L-diaminopimelate aminotransferase (EC 2.6.1.-), encoded by 585148.3.917.peg.
- H2O + N6-Acetyl-LL-2,6-diaminoheptanedioate → LL-2,6-Diaminoheptanedioate + Acetate in the cytosol. N-acetyl-L,L-diaminopimelate deacetylase irreversible, encoded by 585148.3.918_18.peg.